A KEGG organism pathway
Organism: Acinetobacter baumannii SDF (Prokaryotes > Bacteria > other Gammaproteobacteria > Acinetobacter)
Genes are placed on KEGG's reference pathway by orthology. The organism may not use every step.

## Reaction sequence 1
1) Pyruvate + Thiamin diphosphate => 2-(alpha-Hydroxyethyl)thiamine diphosphate. Pyruvate + Thiamin diphosphate <=> 2-(alpha-Hydroxyethyl)thiamine diphosphate + CO2 (R00014, EC 1.2.4.1). Catalysed by pyruvate dehydrogenase E1 component: aceE (ABSDF3463).
2) 2-(alpha-Hydroxyethyl)thiamine diphosphate + Enzyme N6-(lipoyl)lysine <=> [Dihydrolipoyllysine-residue acetyltransferase] S-acetyldihydrolipoyllysine + Thiamin diphosphate (R03270, EC 1.2.4.1). Catalysed by pyruvate dehydrogenase E1 component: aceE.
3) [Dihydrolipoyllysine-residue acetyltransferase] S-acetyldihydrolipoyllysine => Acetyl-CoA + Enzyme N6-(dihydrolipoyl)lysine. Acetyl-CoA + Enzyme N6-(dihydrolipoyl)lysine <=> CoA + [Dihydrolipoyllysine-residue acetyltransferase] S-acetyldihydrolipoyllysine (R02569, EC 2.3.1.12). Catalysed by pyruvate dehydrogenase E2 component (dihydrolipoyllysine-residue acetyltransferase): aceF (ABSDF3462).
* Alternative to steps 1-3: Pyruvate => Acetyl-CoA. Pyruvate + CoA + NAD+ <=> Acetyl-CoA + CO2 + NADH + H+ (R00209, EC 1.2.1.104). Catalysed by pyruvate dehydrogenase E1 component: aceE; dihydrolipoyl dehydrogenase: ABSDF0493, lpd (ABSDF0777); pyruvate dehydrogenase E2 component (dihydrolipoyllysine-residue acetyltransferase): aceF.
4) Enzyme N6-(dihydrolipoyl)lysine <=> Enzyme N6-(lipoyl)lysine. Enzyme N6-(dihydrolipoyl)lysine + NAD+ <=> Enzyme N6-(lipoyl)lysine + NADH + H+ (R07618, EC 1.8.1.4). Catalysed by dihydrolipoyl dehydrogenase: ABSDF0493, lpd.

## Reaction sequence 2
1) Octanoyl-[acp] => [Lipoyl-carrier protein E2]-N6-octanoyl-L-lysine. Octanoyl-[acp] + Lipoyl-carrier protein E2 <=> [Lipoyl-carrier protein E2]-N6-octanoyl-L-lysine + Acyl-carrier protein (R12427, EC 2.3.1.181). Catalysed by lipoyl(octanoyl) transferase: lipB (ABSDF0758).
2) [Lipoyl-carrier protein E2]-N6-octanoyl-L-lysine => Enzyme N6-(dihydrolipoyl)lysine. [Lipoyl-carrier protein E2]-N6-octanoyl-L-lysine + [Fe-S] cluster scaffold protein carrying a [4Fe-4S]2+ cluster + 2 S-Adenosyl-L-methionine + 2 Reduced [2Fe-2S] ferredoxin + 8 H+ <=> Enzyme N6-(dihydrolipoyl)lysine + [Fe-S] cluster scaffold protein + 2 Hydrogen sulfide + 4 Fe2+ + 2 L-Methionine + 2 5'-Deoxyadenosine + 2 Oxidized [2Fe-2S] ferredoxin (R12423, EC 2.8.1.8). Catalysed by lipoyl synthase: lipA (ABSDF1194).
3) From the substrate of step 1: Octanoyl-[acp] => [Glycine cleavage system H]-N6-octanoyl-L-lysine. Octanoyl-[acp] + Glycine cleavage system H <=> [Glycine cleavage system H]-N6-octanoyl-L-lysine + Acyl-carrier protein (R12428, EC 2.3.1.181). Catalysed by lipoyl(octanoyl) transferase: lipB.
4) [Glycine cleavage system H]-N6-octanoyl-L-lysine => Dihydrolipoylprotein. [Glycine cleavage system H]-N6-octanoyl-L-lysine + [Fe-S] cluster scaffold protein carrying a [4Fe-4S]2+ cluster + 2 S-Adenosyl-L-methionine + 2 Reduced [2Fe-2S] ferredoxin + 8 H+ <=> Dihydrolipoylprotein + [Fe-S] cluster scaffold protein + 2 Hydrogen sulfide + 4 Fe2+ + 2 L-Methionine + 2 5'-Deoxyadenosine + 2 Oxidized [2Fe-2S] ferredoxin (R12424, EC 2.8.1.8). Catalysed by lipoyl synthase: lipA.

## Further reactions
* Dihydrolipoylprotein <=> Lipoylprotein. Dihydrolipoylprotein + NAD+ <=> Lipoylprotein + NADH + H+ (R03815, EC 1.8.1.4). Catalysed by dihydrolipoyl dehydrogenase: ABSDF0493, lpd.
* 2-Oxoglutarate + Thiamin diphosphate => 3-Carboxy-1-hydroxypropyl-ThPP. 2-Oxoglutarate + Thiamin diphosphate <=> 3-Carboxy-1-hydroxypropyl-ThPP + CO2 (R00621, EC 1.2.4.2). Catalysed by 2-oxoglutarate dehydrogenase E1 component: sucA (ABSDF0775).
* 3-Carboxy-1-hydroxypropyl-ThPP + Enzyme N6-(lipoyl)lysine <=> [Dihydrolipoyllysine-residue succinyltransferase] S-succinyldihydrolipoyllysine + Thiamin diphosphate (R03316, EC 1.2.4.2). Catalysed by 2-oxoglutarate dehydrogenase E1 component: sucA.
* [Dihydrolipoyllysine-residue succinyltransferase] S-glutaryldihydrolipoyllysine => Enzyme N6-(dihydrolipoyl)lysine + Glutaryl-CoA. Glutaryl-CoA + Enzyme N6-(dihydrolipoyl)lysine <=> CoA + [Dihydrolipoyllysine-residue succinyltransferase] S-glutaryldihydrolipoyllysine (R02571, EC 2.3.1.61). Catalysed by 2-oxoglutarate dehydrogenase E2 component (dihydrolipoamide succinyltransferase): sucB (ABSDF0776).
* [Dihydrolipoyllysine-residue succinyltransferase] S-succinyldihydrolipoyllysine => Succinyl-CoA + Enzyme N6-(dihydrolipoyl)lysine. Succinyl-CoA + Enzyme N6-(dihydrolipoyl)lysine <=> CoA + [Dihydrolipoyllysine-residue succinyltransferase] S-succinyldihydrolipoyllysine (R02570, EC 2.3.1.61). Catalysed by 2-oxoglutarate dehydrogenase E2 component (dihydrolipoamide succinyltransferase): sucB.

## Other genes on the map
* gcvH (ABSDF2104): glycine cleavage complex protein H, carrier of aminomethyl moiety via covalently bound lipoyl cofactor [K02437]

The pathway described above: Lipoic acid metabolism - Acinetobacter baumannii SDF
KEGG pathway abm00785
Class: Metabolism > Metabolism of cofactors and vitamins

## Modules complete in this genome
* Pyruvate oxidation, pyruvate => acetyl-CoA (M00307)
* Lipoic acid biosynthesis, plants and bacteria, octanoyl-ACP => dihydrolipoyl-E2/H (M00881)
